Pentose phosphate pathway in an organism or community that the file does not name
Subsystem of SRR9206504.asm1 (Gibbons-Lab/2021_microbiome_course_data), a genome-scale metabolic model of an organism or community that the file does not name. It holds 15 reactions and 18 genes.
The model file names no subsystems; reactions are grouped by the subsystem or pathway that their identifiers have in BiGG, VMH, KEGG or MetaCyc, so a group may be only a fragment of its pathway.

1. Glucose 6-phosphate dehydrogenase, EC 1.1.1.363, 1.1.1.49
   D-Glucose 6-phosphate + Nicotinamide adenine dinucleotide phosphate ⇌ 6-phospho-D-glucono-1,5-lactone + H+ + Nicotinamide adenine dinucleotide phosphate - reduced  (cytosol)
   Genes: k141_86_347

2. 6-phosphogluconolactonase, EC 3.1.1.31
   6-phospho-D-glucono-1,5-lactone + H2O → 6-Phospho-D-gluconate + H+  (cytosol)
   Genes: k141_67_53 or k141_86_346 or k141_86_347 or k141_91_269

3. 6-phosphogluconate dehydratase, EC 4.2.1.12
   6-Phospho-D-gluconate → 2-Dehydro-3-deoxy-D-gluconate 6-phosphate + H2O  (cytosol)
   Genes: k141_33_144

4. 2-dehydro-3-deoxy-phosphogluconate aldolase, EC 4.1.2.14, 4.1.2.55
   2-Dehydro-3-deoxy-D-gluconate 6-phosphate → Glyceraldehyde 3-phosphate + Pyruvate  (cytosol)
   Genes: k141_9_42

5. Transaldolase, EC 2.2.1.2
   Glyceraldehyde 3-phosphate + Sedoheptulose 7-phosphate ⇌ D-Erythrose 4-phosphate + D-Fructose 6-phosphate  (cytosol)
   Genes: k141_85_92

6. Sedoheptulose 1,7-bisphosphate D-glyceraldehyde-3-phosphate-lyase, EC 4.1.2.13
   Sedoheptulose 1,7-bisphosphate ⇌ Dihydroxyacetone phosphate + D-Erythrose 4-phosphate  (cytosol)
   Genes: k141_85_38

7. Transketolase, EC 2.2.1.1
   D-Erythrose 4-phosphate + D-Xylulose 5-phosphate ⇌ D-Fructose 6-phosphate + Glyceraldehyde 3-phosphate  (cytosol)
   Genes: k141_29_12

8. Transketolase, EC 2.2.1.1
   Alpha-D-Ribose 5-phosphate + D-Xylulose 5-phosphate ⇌ Glyceraldehyde 3-phosphate + Sedoheptulose 7-phosphate  (cytosol)
   Genes: k141_29_12

9. Phosphofructokinase (s7p), EC 2.7.1.11
   ATP + Sedoheptulose 7-phosphate → ADP + H+ + Sedoheptulose 1,7-bisphosphate  (cytosol)
   Genes: k141_33_128 or k141_61_54 or k141_82_8

10. Sedoheptulose-bisphosphatase, EC 3.1.3.11, 3.1.3.37
   H2O + Sedoheptulose 1,7-bisphosphate → Phosphate + Sedoheptulose 7-phosphate  (cytosol)
   Genes: k141_86_355

11. Phosphogluconate dehydrogenase, EC 1.1.1.351, 1.1.1.44
   6-Phospho-D-gluconate + Nicotinamide adenine dinucleotide phosphate → CO2 + Nicotinamide adenine dinucleotide phosphate - reduced + D-Ribulose 5-phosphate  (cytosol)
   Genes: k141_86_348

12. Ribulose 5-phosphate 3-epimerase, EC 5.1.3.1
   D-Ribulose 5-phosphate ⇌ D-Xylulose 5-phosphate  (cytosol)
   Genes: k141_91_111

13. Ribose-5-phosphate isomerase, EC 5.3.1.6
   Alpha-D-Ribose 5-phosphate ⇌ D-Ribulose 5-phosphate  (cytosol)
   Genes: k141_29_11 or k141_33_88

14. Glucose 6 phosphate isomerase, EC 5.1.3.15, 5.3.1.9
   D-Glucose 6-phosphate ⇌ Beta D glucose 6 phosphate  (cytosol)
   Genes: k141_61_282

15. Beta-D-Glucose-6-phosphate NADP+ 1-oxoreductase, EC 1.1.1.363, 1.1.1.49
   Beta D glucose 6 phosphate + Nicotinamide adenine dinucleotide phosphate → 6-phospho-D-glucono-1,5-lactone + H+ + Nicotinamide adenine dinucleotide phosphate - reduced  (cytosol)
   Genes: k141_86_347

Genes: k141_9_42, k141_33_144, k141_85_38, k141_86_347, k141_61_282, k141_86_348, k141_33_128, k141_61_54, k141_82_8, k141_67_53, k141_86_346, k141_91_269, k141_91_111, k141_29_11, k141_33_88, k141_86_355, k141_85_92, k141_29_12